AGORA2 Pseudomonas aeruginosa PAO1: Ubiquinone and other terpenoid-quinone biosynthesis
Organism: Pseudomonas aeruginosa PAO1
22 reactions and 12 genes.
Reactions are grouped by the subsystem they have in other AGORA2 strains.

reaction | equation | compartment | EC | gene rule | PMID
2OMMBOX: oxidoreductase | 2-Octaprenyl-3-methyl-6-methoxy-1,4-benzoquinone + NADPH + O2 => H2O + NADP+ + 2-Octaprenyl-3-methyl-5-hydroxy-6-methoxy-1,4-benzoquinone | cytoplasm | 1.14.13.- | 208964.12.4390_16.peg | -
DMQMT2: 3-demethylubiquinone-9 3-o-methyltransferase | S-Adenosyl-L-methionine + 2-Octaprenyl-3-methyl-5-hydroxy-6-methoxy-1,4-benzoquinone <=> S-Adenosyl-L-homocysteine + Ubiquinone-8 | cytoplasm | 2.1.1.64 | 208964.12.3314_11.peg or 208964.12.3314_11.peg | -
AMMQT8r: S-adenosylmethione:2-demthylmenaquinone methyltransferase (menaquinone 8) | 2-Demethylmenaquinone 8 + S-Adenosyl-L-methionine <=> S-Adenosyl-L-homocysteine + H+ + Menaquinone 8 | cytoplasm | - | 208964.12.5307.peg | -
CHRPL: Chorismate pyruvate lyase | chorismate => 4-hydroxybenzoate + Pyruvate | cytoplasm | 4.1.3.40 | 208964.12.5614_1.peg | -
HBZOPT: Hydroxybenzoate octaprenyltransferase | 4-hydroxybenzoate + all-trans-Octaprenyl diphosphate => 3-Octaprenyl-4-hydroxybenzoate + Diphosphate | cytoplasm | 2.5.1.39 | 208964.12.5615_4.peg | -
OPHBDC: Octaprenyl-hydroxybenzoate decarboxylase | 3-Octaprenyl-4-hydroxybenzoate + H+ => 2-Octaprenylphenol + CO2 | cytoplasm | 4.1.1.- | 208964.12.5488_6.peg | -
NOPHMO: R04987 | 2-Octaprenylphenol + H+ + NADPH + O2 => 2-Octaprenyl-6-hydroxyphenol + H2O + NADP+ | cytoplasm | 1.14.13.- | 208964.12.5471.peg | -
OHPHM: 2-octaprenyl-6-hydroxyphenol methylase | 2-Octaprenyl-6-hydroxyphenol + S-Adenosyl-L-methionine => 2-Octaprenyl-6-methoxyphenol + S-Adenosyl-L-homocysteine + H+ | cytoplasm | 2.1.1.222, 2.1.1.64 | 208964.12.3314_11.peg or 208964.12.3314_11.peg | -
2OMPHH: 2-octaprenyl-6-methoxyphenol hydroxylase | 2-Octaprenyl-6-methoxyphenol + O2 => 2-Octaprenyl-6-methoxy-1,4-benzoquinone + H2O | cytoplasm | 1.14.13.- | 208964.12.5473.peg | -
OMPHHX3: 2-octaprenyl-6-methoxyphenol hydroxylase (anaerobic) | 2-Octaprenyl-6-methoxyphenol + 2 ATP + 3 H2O + NAD+ => 2-Octaprenyl-6-methoxy-1,4-benzoquinol + 2 ADP + 3 H+ + NADH + 2 phosphate | cytoplasm | 1.14.13.- | - | -
OMBZLM: 2-Octaprenyl-6-methoxy-benzoquinol methylase | 2-Octaprenyl-6-methoxy-1,4-benzoquinol + S-Adenosyl-L-methionine => 2-Octaprenyl-3-methyl-6-methoxy- 1,4-benzoquinol + S-Adenosyl-L-homocysteine + H+ | cytoplasm | 2.1.1.201 | - | -
OMMBLHX3: 2-Octaprenyl-3-methyl-6-methoxy-1,4-benzoquinol hydroxylase (anaerobic) | 2-Octaprenyl-3-methyl-6-methoxy- 1,4-benzoquinol + 2 ATP + 3 H2O + NAD+ => 2-Octaprenyl-3-methyl-5-hydroxy-6-methoxy-1,4-benzoquinol + 2 ADP + 3 H+ + NADH + 2 phosphate | cytoplasm | 1.14.13.- | - | -
DMQMT: 3-Dimethylubiquinonol 3-methyltransferase | 2-Octaprenyl-3-methyl-5-hydroxy-6-methoxy-1,4-benzoquinol + S-Adenosyl-L-methionine => S-Adenosyl-L-homocysteine + H+ + Ubiquinol-8 | cytoplasm | 2.1.1.64 | - | -
OPHHX3: 2-Octaprenylphenol hydroxylase (anaerobic) | 2-Octaprenylphenol + 2 ATP + 3 H2O + NAD+ => 2-Octaprenyl-6-hydroxyphenol + 2 ADP + 3 H+ + NADH + 2 phosphate | cytoplasm | - | - | -
2S6HCC: 2 succinyl 6 hydroxy 2 4 cyclohexadiene 1 carboxylate synthase | 2-Oxoglutarate + H+ + Isochorismate <=> 2-Succinyl-6-hydroxy-2,4-cyclohexadiene-1-carboxylate + CO2 + Pyruvate | cytoplasm | 4.2.99.20, 2.2.1.9 | - | -
SUCBZS: O-succinylbenzoate-CoA synthase | 2-Succinyl-6-hydroxy-2,4-cyclohexadiene-1-carboxylate => H2O + o-Succinylbenzoate | cytoplasm | 4.2.1.- | - | -
SUCBZL: o-succinylbenzoate-CoA ligase | ATP + CoA + o-Succinylbenzoate => AMP + Diphosphate + O-Succinylbenzoyl-CoA | cytoplasm | 6.2.1.26 | - | -
DHNAS: 1,4-dihydroxy-2-naphthoyl-CoA synthase | H+ + O-Succinylbenzoyl-CoA => 1,4-Dihydroxy-2-naphthoyl-CoA + H2O | cytoplasm | - | WP_003088593.1 or DW52_RS0111385 | -
NCOAH: 1,4-dihydroxy-2-naphthoyl-CoA hydrolase | 1,4-Dihydroxy-2-naphthoyl-CoA + H2O => CoA + 1,4-Dihydroxy-2-naphthoate + H+ | cytoplasm | - | 208964.12.1678.peg | -
DHNAOT4: 1,4-dihydroxy-2-naphthoate octaprenyltransferase | 1,4-Dihydroxy-2-naphthoate + H+ + all-trans-Octaprenyl diphosphate => 2-Demethylmenaquinol 8 + CO2 + Diphosphate | cytoplasm | 2.5.1.74 | - | -
AMMQLT8: S-adenosylmethione:2-demthylmenaquinole methyltransferase (menaquinone 8) | 2-Demethylmenaquinol 8 + S-Adenosyl-L-methionine => S-Adenosyl-L-homocysteine + H+ + Menaquinol 8 | cytoplasm | 2.1.1.163 | - | -
ICHORS: isochorismate synthase | chorismate <=> Isochorismate | cytoplasm | 5.4.99.6 | 208964.12.4432.peg | -